Cardiolipin Biosynthesis CL(18:2(9Z,12Z)/20:4(5Z,8Z,11Z,14Z)/18:1(9Z)/18:2(9Z,11Z)) (SMP0658167)

Organism: Rattus norvegicus
Category: Metabolite Pathway / Metabolic
Propagated by homology from SMP02181

Summary
Cardiolipin (CL) is an important component of the inner mitochondrial membrane where it constitutes about 20% of the total lipid composition. It is essential for the optimal function of numerous enzymes that are involved in mitochondrial energy metabolism (Wikipedia). Cardiolipin biosynthesis occurs mainly in the mitochondria, but there also exists an alternative synthesis route for CDP-diacylglycerol that takes place in the endoplasmic reticulum. This second route may supplement this pathway. All membrane-localized enzymes are coloured dark green in the image. First, dihydroxyacetone phosphate (or glycerone phosphate) from glycolysis is used by the cytosolic enzyme glycerol-3-phosphate dehydrogenase [NAD(+)] to synthesize sn-glycerol 3-phosphate. Second, the mitochondrial outer membrane enzyme glycerol-3-phosphate acyltransferase esterifies an acyl-group to the sn-1 position of sn-glycerol 3-phosphate to form 1-acyl-sn-glycerol 3-phosphate (lysophosphatidic acid or LPA). Third, the enzyme 1-acyl-sn-glycerol-3-phosphate acyltransferase converts LPA into phosphatidic acid (PA or 1,2-diacyl-sn-glycerol 3-phosphate) by esterifying an acyl-group to the sn-2 position of the glycerol backbone. PA is then transferred to the inner mitochondrial membrane to continue cardiolipin synthesis. Fourth, magnesium-dependent phosphatidate cytidylyltransferase catalyzes the conversion of PA into CDP-diacylglycerol. Fifth, CDP-diacylglycerol--glycerol-3-phosphate 3-phosphatidyltransferase synthesizes phosphatidylglycerophosphate (PGP). Sixth, phosphatidylglycerophosphatase and protein-tyrosine phosphatase dephosphorylates PGP to form phosphatidylglycerol (PG). Last, cardiolipin synthase catalyzes the synthesis of cardiolipin by transferring a phosphatidyl group from a second CDP-diacylglycerol to PG. It requires a divalent metal cation cofactor.

References
PMID 15057822, PMID 22673903, PMID 15489334, PMID 15632090